PEP-dependent transporter in an organism or community that the file does not name
Subsystem of P3_A11 (Mvgnu/glyclact), a genome-scale metabolic model of an organism or community that the file does not name. It holds 3 reactions and 9 genes.
The model file names no subsystems; reactions are grouped by the subsystem or pathway that their identifiers have in BiGG, VMH, KEGG or MetaCyc, so a group may be only a fragment of its pathway.

1. CELLBpts_2
   Cellobiose [extracellular space] + 2 H+ [cytosol] + Phosphoenolpyruvate [cytosol] -> Cellobiose 6 phosphate C12H21O14P [cytosol] + Pyruvate [cytosol]
   Genes: BMIGEFGA_02438 or (BMIGEFGA_01308 and BMIGEFGA_03114) or (BMIGEFGA_01308 and BMIGEFGA_04118)

2. GLCADpts
   Alpha D-glucose [extracellular space] + Phosphoenolpyruvate [cytosol] -> Alpha-D-glucose 6 phosphate [cytosol] + Pyruvate [cytosol]
   Genes: BMIGEFGA_02463 or BMIGEFGA_02781 or BMIGEFGA_03534

3. D-sorbitol transport via PEP:Pyr PTS (SBTpts)
   Phosphoenolpyruvate [cytosol] + D-Sorbitol [extracellular space] -> Pyruvate [cytosol] + D-Sorbitol 6-phosphate [cytosol]
   Genes: BMIGEFGA_02673 or BMIGEFGA_03737
   MetaNetX MNXR104290